S25_minglc_871_04-11-2021 (andreas-wagner-uzh/community-assembly-2022): Polyketide sugar unit biosynthesis
Organism: an organism or community that the file does not name
3 reactions.
The model file names no subsystems; reactions are grouped by the subsystem or pathway that their identifiers have in BiGG, VMH, KEGG or MetaCyc, so a group may be only a fragment of its pathway.

1. rxn03807 (R05518)
   dTDP-4-oxo-6-deoxy-D-glucose ⇌ H2O + dTDP-3,4-dioxo-2,6-dideoxy-D-glucose  (cytosol)

2. dTDP-4-amino-4,6-dideoxy-D-glucose:2-oxoglutarate aminotransferase (R02773)
   L-Glutamate + dTDP-4-oxo-6-deoxy-D-glucose → 2-Oxoglutarate + dtdp4addg  (cytosol)

3. rxn04292 (R06430)
   NADPH + H+ + dTDP 1-ester with (6R)-5,6-dihydro-4-hydroxy-6-methyl-5-oxo-2H-pyran → NADP + dTDP-4-oxo-2,6-dideoxy-alpha-D-glucose  (cytosol)